CoA synthesis in Lactobacillus jensenii 1153
Subsystem of AGORA2 Lactobacillus jensenii 1153, a genome-scale metabolic model of Lactobacillus jensenii 1153, version 2.01. It holds 8 reactions and 7 genes.
Reactions are grouped by the subsystem they have in other AGORA2 strains.

1. acyl-carrier protein synthase (ACPS1), EC 2.7.8.7
   apoprotein + CoA -> acyl carrier protein + H+ + adenosine 3,5-bismonophosphate(4-)  (cytoplasm)
   Genes: g.1482.peg.1522
   MetaNetX MNXR81542

2. Pantothenate Kinase (PNTK), EC 2.7.1.33
   ATP + (R)-Pantothenate -> D-4-Phosphopantothenate + ADP + H+  (cytoplasm)
   Genes: 440497.10.peg.380
   Rhea 16376; KEGG R03018; MetaNetX MNXR103050

3. Phosphopantothenate-Cysteine Ligase (PPNCL3), EC 6.3.2.-, 6.3.2.5
   D-4-Phosphopantothenate + ATP + L-cysteine -> N-((R)-4-Phosphopantothenoyl)-L-cysteine + AMP + H+ + Diphosphate  (cytoplasm)
   Genes: 440497.10.peg.973
   Rhea 25159; KEGG R04230; MetaNetX MNXR103120

4. Phosphopantothenoylcysteine Decarboxylase (PPCDC), EC 4.1.1.36
   N-((R)-4-Phosphopantothenoyl)-L-cysteine + H+ -> CO2 + Pantetheine 4-phosphate  (cytoplasm)
   Genes: 440497.10.peg.973
   Rhea 16796; KEGG R03269; MetaNetX MNXR103098

5. Phosphopantetheine Adenylyltransferase (Ec 2.7.7.3) (PTPAT)
   ATP + H+ + Pantetheine 4-phosphate -> Dephospho-CoA + Diphosphate  (cytoplasm)
   Genes: 440497.10.peg.570
   MetaNetX MNXR4514

6. Dephospho Coenzyme A Kinase (DPCOAK), EC 2.7.1.24
   ATP + Dephospho-CoA -> ADP + CoA + H+  (cytoplasm)
   Genes: 440497.10.peg.7
   Rhea 18248; KEGG R00130; MetaNetX MNXR97762

7. ATP:Pantothenate 4-Phosphotransferase (r0578), EC 2.7.1.33
   ATP + pantetheine <-> ADP + H+ + Pantetheine 4-phosphate  (cytoplasm)
   Genes: g.1482.peg.765
   MetaNetX MNXR5843

8. (R)-4-Phosphopantothenate:L-Cysteine Ligase Ec:6.3.2.5 (r0671)
   D-4-Phosphopantothenate + CTP + L-cysteine -> N-((R)-4-Phosphopantothenoyl)-L-cysteine + CMP + H+ + Diphosphate  (cytoplasm)
   Genes: g.1482.peg.1054
   MetaNetX MNXR4400

Genes: g.1482.peg.1522, 440497.10.peg.7, 440497.10.peg.380, 440497.10.peg.973, 440497.10.peg.570, g.1482.peg.765, g.1482.peg.1054